One subsystem of AGORA2 Escherichia coli 5412, a genome-scale metabolic model of Escherichia coli 5412, version 2.01: 3 reactions and 11 genes.

1. Superoxide Dismutase, EC 1.15.1.1
   2 H+ + 2 superoxide → Hydrogen peroxide + O2  (cytosol)
   Genes: EC5412_RS02805 or (EC5412_RS14635 or WP_000007283.1) or (EC5412_RS14680 or EC5412_RS29760 or EC5412_RS19170) or WP_001297064.1 or WP_001296937.1

2. hydrogen peroxide reductase (thioredoxin), EC 1.11.1.7
   Hydrogen peroxide + Reduced thioredoxin → 2 H2O + Oxidized thioredoxin  (cytosol)
   Genes: EC5412_RS03415

3. Hydrogen-Peroxide:Hydrogen-Peroxide Oxidoreductase Ec:1.11.1.6
   2 Hydrogen peroxide → 2 H2O + O2  (cytosol)
   Genes: (EC5412_RS02620 or EC5412_RS14260) or (EC5412_RS14260 or EC5412_RS02620)

Subsystem: ROS detoxification